GCF_964246095.1 (pascalaldo/bigg_models_data): Oxidoreduction of electron transfer metabolites
Organism: an organism or community that the file does not name
3 reactions and 3 genes.
The model file names no subsystems; reactions are grouped by the subsystem or pathway that their identifiers have in BiGG, VMH, KEGG or MetaCyc, so a group may be only a fragment of its pathway.

1. FNRR3
   Oxidized ferredoxin + Hydrogen → Reduced ferredoxin + 2 H+  (cytosol)
   Genes: CLOINNGCF_964246095_04465 or CLOINNGCF_964246095_10125

2. NADH dehydrogenase (ubiquinone-8 & 3.5 protons), EC 1.6.5.3
   4.5 H+ [cytosol] + Nicotinamide adenine dinucleotide - reduced [cytosol] + Ubiquinone-8 [cytosol] → 3.5 H+ [extracellular space] + Nicotinamide adenine dinucleotide [cytosol] + Ubiquinol-8 [cytosol]
   Genes: CLOINNGCF_964246095_09835
   MetaNetX MNXR101873

3. Succinyl-coA reductase (NADPH), EC 1.2.1.76
   H+ + Nicotinamide adenine dinucleotide phosphate - reduced + Succinyl-CoA ⇌ Coenzyme A + Nicotinamide adenine dinucleotide phosphate + Succinic semialdehyde  (cytosol)
   Rhea 26450, 26451; KEGG R09280; MetaNetX MNXR104542

Genes: CLOINNGCF_964246095_04465, CLOINNGCF_964246095_10125, CLOINNGCF_964246095_09835